# Cardiolipin Biosynthesis CL(16:1(9Z)/20:4(5Z,8Z,11Z,14Z)/20:4(5Z,8Z,11Z,14Z)/20:4(5Z,8Z,11Z,14Z)) (SMP0093262, PW094283)

Organism: Rattus norvegicus
Category: Metabolic

## Summary
Cardiolipin (CL) is an important component of the inner mitochondrial membrane where it constitutes about 20% of the total lipid composition. It is essential for the optimal function of numerous enzymes that are involved in mitochondrial energy metabolism (Wikipedia). Cardiolipin biosynthesis occurs mainly in the mitochondria, but there also exists an alternative synthesis route for CDP-diacylglycerol that takes place in the endoplasmic reticulum. This second route may supplement this pathway. All membrane-localized enzymes are coloured dark green in the image. First, dihydroxyacetone phosphate (or glycerone phosphate) from glycolysis is used by the cytosolic enzyme glycerol-3-phosphate dehydrogenase [NAD(+)] to synthesize sn-glycerol 3-phosphate. Second, the mitochondrial outer membrane enzyme glycerol-3-phosphate acyltransferase esterifies an acyl-group to the sn-1 position of sn-glycerol 3-phosphate to form 1-acyl-sn-glycerol 3-phosphate (lysophosphatidic acid or LPA). Third, the enzyme 1-acyl-sn-glycerol-3-phosphate acyltransferase converts LPA into phosphatidic acid (PA or 1,2-diacyl-sn-glycerol 3-phosphate) by esterifying an acyl-group to the sn-2 position of the glycerol backbone. PA is then transferred to the inner mitochondrial membrane to continue cardiolipin synthesis. Fourth, magnesium-dependent phosphatidate cytidylyltransferase catalyzes the conversion of PA into CDP-diacylglycerol. Fifth, CDP-diacylglycerol--glycerol-3-phosphate 3-phosphatidyltransferase synthesizes phosphatidylglycerophosphate (PGP). Sixth, phosphatidylglycerophosphatase and protein-tyrosine phosphatase dephosphorylates PGP to form phosphatidylglycerol (PG). Last, cardiolipin synthase catalyzes the synthesis of cardiolipin by transferring a phosphatidyl group from a second CDP-diacylglycerol to PG. It requires a divalent metal cation cofactor.

## Proteins
Phosphatidate cytidylyltransferase (Cds2, G3V8W2); Phosphatidylglycerophosphatase and protein-tyrosine phosphatase 1 (Ptpmt1, G3V7B6); CDP-diacylglycerol--glycerol-3-phosphate 3-phosphatidyltransferase (Pgs1, D4A5W8); Cardiolipin synthase (CMP-forming) (Crls1, Q5U2V5); Glycerol-3-phosphate dehydrogenase [NAD(+)] (Gpd1l, D3ZAP9); Glycerol-3-phosphate acyltransferase 2, mitochondrial (Gpat2, D3ZI76); 1-acylglycerol-3-phosphate O-acyltransferase 1

## Metabolites
Arachidonyl-CoA; CDP-DG(16:1(9Z)/20:4(5Z,8Z,11Z,14Z)); CDP-DG(20:4(5Z,8Z,11Z,14Z)/20:4(5Z,8Z,11Z,14Z)); CL(16:1(9Z)/20:4(5Z,8Z,11Z,14Z)/20:4(5Z,8Z,11Z,14Z)/20:4(5Z,8Z,11Z,14Z)); Coenzyme A; Cytidine monophosphate; Cytidine triphosphate; Dihydroxyacetone phosphate; Glycerol 3-phosphate; Hydrogen Ion; LPA(16:1(9Z)/0:0); NAD; NADH; PA(16:1(9Z)/20:4(5Z,8Z,11Z,14Z)); PG(16:1(9Z)/20:4(5Z,8Z,11Z,14Z)); PGP(16:1(9Z)/20:4(5Z,8Z,11Z,14Z)); Palmitoleyl-CoA; Phosphate; Pyrophosphate; Water

## Steps
1. NADH + Dihydroxyacetone phosphate + Hydrogen Ion => NAD + Glycerol 3-phosphate; enzyme: Glycerol-3-phosphate dehydrogenase [NAD(+)], cytoplasmic (Gpd1l)
2. Palmitoleyl-CoA + Glycerol 3-phosphate => Coenzyme A + LPA(16:1(9Z)/0:0); enzyme: Glycerol-3-phosphate acyltransferase 2, mitochondrial (Gpat2)
3. LPA(16:1(9Z)/0:0) + Arachidonyl-CoA => Coenzyme A + PA(16:1(9Z)/20:4(5Z,8Z,11Z,14Z)); enzyme: 1-acylglycerol-3-phosphate O-acyltransferase 1
4. Transport: PA(16:1(9Z)/20:4(5Z,8Z,11Z,14Z)) [Mitochondrial Outer Membrane] => PA(16:1(9Z)/20:4(5Z,8Z,11Z,14Z)) [Mitochondrial Inner Membrane]
5. Cytidine triphosphate + PA(16:1(9Z)/20:4(5Z,8Z,11Z,14Z)) => Pyrophosphate + CDP-DG(16:1(9Z)/20:4(5Z,8Z,11Z,14Z)); enzyme: Phosphatidate cytidylyltransferase (Cds2); EC 2.7.7.41
6. CDP-DG(16:1(9Z)/20:4(5Z,8Z,11Z,14Z)) + Glycerol 3-phosphate => Cytidine monophosphate + PGP(16:1(9Z)/20:4(5Z,8Z,11Z,14Z)); enzyme: CDP-diacylglycerol--glycerol-3-phosphate 3-phosphatidyltransferase (Pgs1); EC 2.7.8.5
7. Water + PGP(16:1(9Z)/20:4(5Z,8Z,11Z,14Z)) => Phosphate + PG(16:1(9Z)/20:4(5Z,8Z,11Z,14Z)); enzyme: Phosphatidylglycerophosphatase and protein-tyrosine phosphatase 1 (Ptpmt1)
8. CDP-DG(20:4(5Z,8Z,11Z,14Z)/20:4(5Z,8Z,11Z,14Z)) + PG(16:1(9Z)/20:4(5Z,8Z,11Z,14Z)) => Cytidine monophosphate + CL(16:1(9Z)/20:4(5Z,8Z,11Z,14Z)/20:4(5Z,8Z,11Z,14Z)/20:4(5Z,8Z,11Z,14Z)); enzyme: Cardiolipin synthase (CMP-forming) (Crls1)

## Linked pathways
Glycolysis via Dihydroxyacetone phosphate